Inositol phosphate metabolism in Desulfovibrio piger ATCC 29098
Subsystem of AGORA 1.03 Desulfovibrio piger ATCC 29098, a genome-scale metabolic model of Desulfovibrio piger ATCC 29098. It holds 3 reactions and 1 gene.

1. Myo-Inositol 1-Phosphatase (MI1PP), EC 3.1.3.25
   H2O + 1D-myo-inositol 1-phosphate(2-) → myo-inositol + phosphate  (cytosol)
   Genes: 411464.8.peg.434

2. Myo-Inositol 3-Phosphatase (MI3PP), EC 3.1.3.25
   H2O + 1D-myo-inositol 3-phosphate(2-) → myo-inositol + phosphate  (cytosol)
   Genes: 411464.8.peg.434

3. Myo-Inositol 4-Phosphatase (MI4PP), EC 3.1.3.25
   H2O + 1D-myo-inositol 4-phosphate(2-) → myo-inositol + phosphate  (cytosol)
   Genes: 411464.8.peg.434